AGORA 1.03 Capnocytophaga sputigena ATCC 33612: Valine, leucine, and isoleucine metabolism
Organism: Capnocytophaga sputigena ATCC 33612
21 reactions and 8 genes.

1. Isoleucine Transaminase (ILETA), EC 2.6.1.42
   2-Oxoglutarate + L-isoleucine <=> 3-methyl-2-oxopentanoate + L-glutamate(1-)  (cytosol)
   Genes: 553177.6.peg.128

2. 3 methyl 2 oxopentanoate decarboxylase (3MOPDC2)
   3-methyl-2-oxopentanoate + H+ + Thiamine diphosphate => 2-Methyl-1-hydroxybutyl-TPP + CO2  (cytosol)
   Genes: g.2243.peg.2620 and g.2243.peg.2620

3. LPAMMBT2
   2-Methyl-1-hydroxybutyl-TPP + lipoamide <=> S-(2-Methylbutanoyl)-dihydrolipoamide + Thiamine diphosphate  (cytosol)
   Genes: g.2243.peg.2620 and g.2243.peg.2620

4. (S)-2-methylbutanoyl-CoA:enzyme N6-(dihydrolipoyl)lysine S-(2-methylbutanoyl)transferase (2MEBCOADH)
   2-methylbutanoyl-CoA(4-) + dihydrolipoamide <=> S-(2-Methylbutanoyl)-dihydrolipoamide + CoA  (cytosol)
   Genes: g.2243.peg.633

5. 3-methylbutanoyl-CoA:enzyme N6-(dihydrolipoyl)lysine (3MEBCOADH)
   dihydrolipoamide + Isovaleryl-CoA <=> S-(2-Methylbutanoyl)-dihydrolipoamide + CoA  (cytosol)
   Genes: g.2243.peg.633

6. Branched-chain alpha-keto acid dehydrogenase, E1 component, beta subunit (EC 1.2.4.4) (3MOBDC2)
   3-methyl-2-oxobutanoate + H+ + Thiamine diphosphate => 2-Methyl-1-hydroxypropyl-TPP + CO2  (cytosol)
   Genes: g.2243.peg.2620 and g.2243.peg.2620

7. LPAMMPT
   2-Methyl-1-hydroxypropyl-TPP + lipoamide <=> S-(2-Methylpropanoyl)-dihydrolipoamide + Thiamine diphosphate  (cytosol)
   Genes: g.2243.peg.2620 and g.2243.peg.2620

8. 2-methylpropanoyl-coa[c]:enzyme N6-(dihydrolipoyl)lysine (DHLCOALT)
   dihydrolipoamide + isobutyryl-CoA(4-) <=> S-(2-Methylpropanoyl)-dihydrolipoamide + CoA  (cytosol)
   Genes: g.2243.peg.633

9. 4-methyl-2-oxopentanoate decarboxylase (4MOPDC2)
   4-methyl-2-oxopentanoate + H+ + Thiamine diphosphate => 3-Methyl-1-hydroxybutyl-TPP + CO2  (cytosol)
   Genes: g.2243.peg.2620 and g.2243.peg.2620

10. LPAMMBT
   3-Methyl-1-hydroxybutyl-TPP + lipoamide <=> S-(3-Methylbutanoyl)-dihydrolipoamide + Thiamine diphosphate  (cytosol)
   Genes: g.2243.peg.2620 and g.2243.peg.2620

11. pyruvatethiamin diphosphate acetaldehydetransferase (ACLS_a)
   H+ + pyruvate + Thiamine diphosphate => CO2 + Hydroxy ethyl Thiamin diphosphate  (cytosol)
   Genes: g.2243.peg.1 and g.2243.peg.1649

12. Lipoamide synthase (LPAMS)
   S-Acetyldihydrolipoamide + Thiamine diphosphate => Hydroxy ethyl Thiamin diphosphate + lipoamide  (cytosol)
   Genes: g.2243.peg.1 and g.2243.peg.1649

13. 2-oxoisovalerate dehydrogenase (acylating; 3-methyl-2-oxopentanoate) (OIVD3), EC 1.2.1, 1.2.1.25
   3-methyl-2-oxopentanoate + CoA + NAD+ => 2-methylbutanoyl-CoA(4-) + CO2 + NADH  (cytosol)

14. (S)-2-methylbutanoyl-CoA:oxygen 2,3-oxidoreductase (ACOAD20), EC 1.3.99.2
   2 2-methylbutanoyl-CoA(4-) + O2 => 2 2-methylcrotonoyl-CoA(4-) + 2 H2O  (cytosol)
   Genes: g.2243.peg.1846

15. Leucine Transaminase (LEUTA), EC 2.6.1.42, 2.6.1.6, 2.6.1.67
   2-Oxoglutarate + L-leucine <=> 4-methyl-2-oxopentanoate + L-glutamate(1-)  (cytosol)
   Genes: 553177.6.peg.128

16. 2-oxoisovalerate dehydrogenase (acylating; 4-methyl-2-oxopentaoate) (OIVD1r), EC 1.2.1, 1.2.1.25
   4-methyl-2-oxopentanoate + CoA + NAD+ <=> CO2 + Isovaleryl-CoA + NADH  (cytosol)

17. Valine Transaminase (VALTA), EC 2.6.1.42, 2.6.1.6
   2-Oxoglutarate + L-valine <=> 3-methyl-2-oxobutanoate + L-glutamate(1-)  (cytosol)
   Genes: 553177.6.peg.128

18. 2-oxoisovalerate dehydrogenase (acylating; 3-methyl-2-oxobutanoate) (OIVD2), EC 1.2.1.25
   3-methyl-2-oxobutanoate + CoA + NAD+ => CO2 + isobutyryl-CoA(4-) + NADH  (cytosol)

19. Leucine oxidation by gut bacteria (LEUO)
   2 H2O + 3 L-leucine => CO2 + 2 Isocaproate + Isovalerate, 3-Methylbutanoate + 3 Ammonium  (cytosol)

20. Methylcrotonyl-CoA carboxylase (MCCCr)
   3-methylbut-2-enoyl-CoA(4-) + ATP + Bicarbonate <=> trans-3-methylglutaconyl-CoA(5-) + ADP + H+ + phosphate  (cytosol)
   Genes: g.2243.peg.67 and unknown gene

21. (S)-3-Hydroxy-3-methylglutaryl-CoA hydro-lyase (MGCOAH)
   Hydroxymethylglutaryl-CoA <=> trans-3-methylglutaconyl-CoA(5-) + H2O  (cytosol)
   Genes: g.2243.peg.2530 or g.2243.peg.2530